A KEGG organism pathway
Organism: Azoarcus olearius BH72 (Prokaryotes > Bacteria > Betaproteobacteria > Azoarcus) (part 1 of 2)
The steps and any description are KEGG's general ones. This genome's genes are matched to them by orthology.

Reaction sequence 1:
(1) L-Glutamate => L-Glutamyl-tRNA(Glu). tRNA(Glu) + L-Glutamate + ATP <=> L-Glutamyl-tRNA(Glu) + Diphosphate + AMP (R05578, EC 6.1.1.17). Catalysed by glutamyl-tRNA synthetase: gltX2 (azo1479).
(2) L-Glutamyl-tRNA(Glu) => (S)-4-Amino-5-oxopentanoate. L-Glutamyl-tRNA(Glu) + NADPH + H+ <=> (S)-4-Amino-5-oxopentanoate + tRNA(Glu) + NADP+ (R04109, EC 1.2.1.70). Catalysed by glutamyl-tRNA reductase: azo0980.
(3) (S)-4-Amino-5-oxopentanoate => 5-Aminolevulinate. 5-Aminolevulinate <=> (S)-4-Amino-5-oxopentanoate (R02272, EC 5.4.3.8). Catalysed by glutamate-1-semialdehyde 2,1-aminomutase: hemL (azo3449).
(4) 5-Aminolevulinate => Porphobilinogen. 2 5-Aminolevulinate <=> Porphobilinogen + 2 H2O (R00036, EC 4.2.1.24). Catalysed by porphobilinogen synthase: hemB (azo2821).
(5) Porphobilinogen => Hydroxymethylbilane. 4 Porphobilinogen + H2O <=> Hydroxymethylbilane + 4 Ammonia (R00084, EC 2.5.1.61). Catalysed by hydroxymethylbilane synthase: hemC (azo0993).
(6) Hydroxymethylbilane => Uroporphyrinogen III. Hydroxymethylbilane <=> Uroporphyrinogen III + H2O (R03165, EC 4.2.1.75). Catalysed by uroporphyrinogen-III synthase: hemD (azo0994).
(7) Uroporphyrinogen III => Coproporphyrinogen III. Uroporphyrinogen III <=> Coproporphyrinogen III + 4 CO2 (R03197, EC 4.1.1.37). Catalysed by uroporphyrinogen decarboxylase: hemE (azo3979).
(8) Coproporphyrinogen III => Protoporphyrinogen IX. Coproporphyrinogen III + Oxygen <=> Protoporphyrinogen IX + 2 CO2 + 2 H2O (R03220, EC 1.3.3.3). Catalysed by coproporphyrinogen III oxidase: hemF (azo2896). Alternatively: Coproporphyrinogen III + 2 S-Adenosyl-L-methionine <=> Protoporphyrinogen IX + 2 CO2 + 2 L-Methionine + 2 5'-Deoxyadenosine (R06895, EC 1.3.98.3). Catalysed by oxygen-independent coproporphyrinogen III oxidase: hemN (azo1352).
(9) Protoporphyrinogen IX => Protoporphyrin. Protoporphyrinogen IX + 3 Acceptor <=> Protoporphyrin + 3 Reduced acceptor (R12605, EC 1.3.99.-). Catalysed by protoporphyrinogen IX oxidase: azo1754, azo3494.
(10) Protoporphyrin => Heme. Protoporphyrin + Fe2+ <=> Heme + 2 H+ (R00310, EC 4.98.1.1). Catalysed by protoporphyrin/coproporphyrin ferrochelatase: hemH (azo2582).

Reaction sequence 2:
(1) Cob(II)yrinate a,c diamide => Adenosyl cobyrinate a,c diamide. 2 ATP + 2 Cob(II)yrinate a,c diamide + [Reduced NADPH---hemoprotein reductase] <=> 2 Triphosphate + 2 Adenosyl cobyrinate a,c diamide + [Oxidized NADPH---hemoprotein reductase] (R12184, EC 2.5.1.17). Catalysed by cob(I)alamin adenosyltransferase: azo2781, cobO (azo3552).
(2) Adenosyl cobyrinate a,c diamide => Adenosyl cobyrinate hexaamide. Adenosyl cobyrinate a,c diamide + 4 L-Glutamine + 4 ATP + 4 H2O <=> Adenosyl cobyrinate hexaamide + 4 L-Glutamate + 4 Orthophosphate + 4 ADP (R05225, EC 6.3.5.10). Catalysed by adenosylcobyric acid synthase: unnamed protein product (azo3517).
(3) Adenosyl cobyrinate hexaamide => Adenosyl cobinamide. ATP + Adenosyl cobyrinate hexaamide + (R)-1-Aminopropan-2-ol <=> ADP + Orthophosphate + Adenosyl cobinamide (R07302, EC 6.3.1.10). Catalysed by cobalamin biosynthesis protein CobC: cobC (azo3519); adenosylcobinamide-phosphate synthase: cobD1 (azo2173), cobD2 (azo3518).
(4) Adenosyl cobinamide => Adenosyl cobinamide phosphate. Adenosyl cobinamide + ATP <=> Adenosyl cobinamide phosphate + ADP (R05221, EC 2.7.1.156). Catalysed by adenosylcobinamide kinase / adenosylcobinamide-phosphate guanylyltransferase: cobU (azo3557). Alternatively: Adenosyl cobinamide + GTP <=> Adenosyl cobinamide phosphate + GDP (R06558, EC 2.7.1.156). Catalysed by adenosylcobinamide kinase / adenosylcobinamide-phosphate guanylyltransferase: cobU.
- Alternative to steps 3-4: Adenosyl cobyrinate hexaamide => Adenosyl cobinamide phosphate. Adenosyl cobyrinate hexaamide + D-1-Aminopropan-2-ol O-phosphate + ATP <=> Adenosyl cobinamide phosphate + ADP + Orthophosphate (R06529, EC 6.3.1.10). Catalysed by cobalamin biosynthesis protein CobC: cobC; adenosylcobinamide-phosphate synthase: cobD1, cobD2.
(5) Adenosyl cobinamide phosphate => Adenosine-GDP-cobinamide. Adenosyl cobinamide phosphate + GTP <=> Adenosine-GDP-cobinamide + Diphosphate (R05222, EC 2.7.7.62). Catalysed by adenosylcobinamide kinase / adenosylcobinamide-phosphate guanylyltransferase: cobU.
(6) New starting compound: Dimethylbenzimidazole => N1-(5-Phospho-alpha-D-ribosyl)-5,6-dimethylbenzimidazole. Nicotinate D-ribonucleotide + Dimethylbenzimidazole <=> Nicotinate + N1-(5-Phospho-alpha-D-ribosyl)-5,6-dimethylbenzimidazole + H+ (R04148, EC 2.4.2.21). Catalysed by nicotinate-nucleotide--dimethylbenzimidazole phosphoribosyltransferase: cobT (azo3560).
(7) N1-(5-Phospho-alpha-D-ribosyl)-5,6-dimethylbenzimidazole => alpha-Ribazole. N1-(5-Phospho-alpha-D-ribosyl)-5,6-dimethylbenzimidazole + H2O <=> alpha-Ribazole + Orthophosphate (R04594, EC 3.1.3.73). Catalysed by alpha-ribazole phosphatase: azo3562.
(8) Adenosine-GDP-cobinamide + alpha-Ribazole => Cobamide coenzyme. Cobamide coenzyme + GMP <=> Adenosine-GDP-cobinamide + alpha-Ribazole (R05223, EC 2.7.8.26). Catalysed by adenosylcobinamide-GDP ribazoletransferase: cobS (azo3561).

Reaction sequence 3:
(1) Malonyl-[acyl-carrier protein] => Malonyl-[acp] methyl ester. S-Adenosyl-L-methionine + Malonyl-[acyl-carrier protein] <=> S-Adenosyl-L-homocysteine + Malonyl-[acp] methyl ester (R09543, EC 2.1.1.197). Catalysed by malonyl-CoA O-methyltransferase: bioC1 (azo1891), bioC2 (azo2818).
(2) Malonyl-[acp] methyl ester => 3-Ketoglutaryl-[acp] methyl ester. Malonyl-[acp] methyl ester + Malonyl-[acyl-carrier protein] <=> 3-Ketoglutaryl-[acp] methyl ester + CO2 + Acyl-carrier protein (R10115, EC 2.3.1.179, 2.3.1.41). Catalysed by 3-oxoacyl-[acyl-carrier-protein] synthase I: azo0284, azo3878, fabF2 (azo3911); 3-oxoacyl-[acyl-carrier-protein] synthase II: fabF1 (azo1627).
(3) 3-Ketoglutaryl-[acp] methyl ester => 3-Hydroxyglutaryl-[acp] methyl ester. 3-Ketoglutaryl-[acp] methyl ester + NADPH + H+ <=> 3-Hydroxyglutaryl-[acp] methyl ester + NADP+ (R10116, EC 1.1.1.100). Catalysed by 3-oxoacyl-[acyl-carrier protein] reductase: fabG1 (azo1625), fabG2 (azo3914).
(4) 3-Hydroxyglutaryl-[acp] methyl ester => Enoylglutaryl-[acp] methyl ester. 3-Hydroxyglutaryl-[acp] methyl ester <=> Enoylglutaryl-[acp] methyl ester + H2O (R10117, EC 4.2.1.59). Catalysed by 3-hydroxyacyl-[acyl-carrier-protein] dehydratase: azo0259, fabZ (azo1898).
(5) Enoylglutaryl-[acp] methyl ester => Glutaryl-[acp] methyl ester. Enoylglutaryl-[acp] methyl ester + NADPH + H+ <=> Glutaryl-[acp] methyl ester + NADP+ (R10118, EC 1.3.1.10). Catalysed by enoyl-[acyl-carrier protein] reductase I: fabI1 (azo1569), fabI2 (azo2130).
(6) Glutaryl-[acp] methyl ester => 3-Ketopimeloyl-[acp] methyl ester. Glutaryl-[acp] methyl ester + Malonyl-[acyl-carrier protein] <=> 3-Ketopimeloyl-[acp] methyl ester + CO2 + Acyl-carrier protein (R10119, EC 2.3.1.179, 2.3.1.41). Catalysed by 3-oxoacyl-[acyl-carrier-protein] synthase I: azo0284, azo3878, fabF2; 3-oxoacyl-[acyl-carrier-protein] synthase II: fabF1.
(7) 3-Ketopimeloyl-[acp] methyl ester => 3-Hydroxypimeloyl-[acp] methyl ester. 3-Ketopimeloyl-[acp] methyl ester + NADPH + H+ <=> 3-Hydroxypimeloyl-[acp] methyl ester + NADP+ (R10120, EC 1.1.1.100). Catalysed by 3-oxoacyl-[acyl-carrier protein] reductase: fabG1, fabG2.
(8) 3-Hydroxypimeloyl-[acp] methyl ester => Enoylpimeloyl-[acp] methyl ester. 3-Hydroxypimeloyl-[acp] methyl ester <=> Enoylpimeloyl-[acp] methyl ester + H2O (R10121, EC 4.2.1.59). Catalysed by 3-hydroxyacyl-[acyl-carrier-protein] dehydratase: azo0259, fabZ.
(9) Enoylpimeloyl-[acp] methyl ester => Pimeloyl-[acyl-carrier protein] methyl ester. Enoylpimeloyl-[acp] methyl ester + NADPH + H+ <=> Pimeloyl-[acyl-carrier protein] methyl ester + NADP+ (R10122, EC 1.3.1.10). Catalysed by enoyl-[acyl-carrier protein] reductase I: fabI1, fabI2.
(10) Pimeloyl-[acyl-carrier protein] methyl ester => Pimeloyl-[acyl-carrier protein]. Pimeloyl-[acyl-carrier protein] methyl ester + H2O <=> Pimeloyl-[acyl-carrier protein] + Methanol (R09725, EC 3.1.1.85). Catalysed by pimeloyl-[acyl-carrier protein] methyl ester esterase: bioH (azo1890).

Reaction sequence 4:
(1) Chorismate <=> 4-Hydroxybenzoate. 4-Hydroxybenzoate + Pyruvate <=> Chorismate (R01302, EC 4.1.3.40). Catalysed by chorismate lyase: ubiC (azo0478); chorismate lyase / 3-hydroxybenzoate synthase: azo3920.
(2) 4-Hydroxybenzoate + all-trans-Polyprenyl diphosphate => 4-Hydroxy-3-polyprenylbenzoate. all-trans-Polyprenyl diphosphate + 4-Hydroxybenzoate <=> 4-Hydroxy-3-polyprenylbenzoate + Diphosphate (R05000, EC 2.5.1.39). Catalysed by 4-hydroxybenzoate polyprenyltransferase: ubiA (azo0479).
(3) 4-Hydroxy-3-polyprenylbenzoate => 2-Polyprenylphenol. 2-Polyprenylphenol + CO2 <=> 4-Hydroxy-3-polyprenylbenzoate (R04985, EC 4.1.1.98). Catalysed by 4-hydroxy-3-polyprenylbenzoate decarboxylase: yigC (azo3658); flavin prenyltransferase: ubiX (azo3814).
(4) 2-Polyprenylphenol => 2-Polyprenyl-6-hydroxyphenol. 2-Polyprenylphenol + NADPH + H+ + Oxygen <=> 2-Polyprenyl-6-hydroxyphenol + NADP+ + H2O (R08768, EC 1.14.13.240). Catalysed by 2-polyprenylphenol 6-hydroxylase: azo0723.
(5) 2-Polyprenyl-6-hydroxyphenol => 2-Polyprenyl-6-methoxyphenol. 2-Polyprenyl-6-hydroxyphenol + S-Adenosyl-L-methionine <=> 2-Polyprenyl-6-methoxyphenol + S-Adenosyl-L-homocysteine (R08769, EC 2.1.1.222). Catalysed by 2-polyprenyl-6-hydroxyphenyl methylase / 3-demethylubiquinone-9 3-methyltransferase: ubiG (azo2589).
(6) 2-Polyprenyl-6-methoxyphenol => 2-Methoxy-6-all-trans-polyprenyl-1,4-benzoquinol. 2-Polyprenyl-6-methoxyphenol + Oxygen <=> 2-Methoxy-6-all-trans-polyprenyl-1,4-benzoquinol + H2O (R12658, EC 1.14.13.-). Catalysed by 2-octaprenyl-6-methoxyphenol hydroxylase: ubiH (azo2891).
(7) 2-Methoxy-6-all-trans-polyprenyl-1,4-benzoquinol => 5-Methoxy-2-methyl-3-(all-trans-polyprenyl)benzene-1,4-diol. S-Adenosyl-L-methionine + 2-Methoxy-6-all-trans-polyprenyl-1,4-benzoquinol <=> S-Adenosyl-L-homocysteine + 5-Methoxy-2-methyl-3-(all-trans-polyprenyl)benzene-1,4-diol (R09737, EC 2.1.1.201). Catalysed by demethylmenaquinone methyltransferase / 2-methoxy-6-polyprenyl-1,4-benzoquinol methylase: ubiE1 (azo0162), ubiE2 (azo3949).
(8) 5-Methoxy-2-methyl-3-(all-trans-polyprenyl)benzene-1,4-diol => 3-Demethylubiquinol. 5-Methoxy-2-methyl-3-(all-trans-polyprenyl)benzene-1,4-diol + Reduced acceptor + Oxygen <=> 3-Demethylubiquinol + Acceptor + H2O (R12067, EC 1.14.99.60). Catalysed by 3-demethoxyubiquinol 3-hydroxylase: azo2762.
(9) 3-Demethylubiquinol => Ubiquinol. S-Adenosyl-L-methionine + 3-Demethylubiquinol <=> S-Adenosyl-L-homocysteine + Ubiquinol (R12657, EC 2.1.1.64). Catalysed by 2-polyprenyl-6-hydroxyphenyl methylase / 3-demethylubiquinone-9 3-methyltransferase: ubiG.

Reaction sequence 5:
(1) Chorismate <=> 4-Hydroxybenzoate. Reaction R01302 (ubiC, azo3920), as in step 1 of reaction sequence 4.
(2) 4-Hydroxybenzoate + all-trans-Polyprenyl diphosphate => 4-Hydroxy-3-polyprenylbenzoate. Reaction R05000 (ubiA), as in step 2 of reaction sequence 4.
(3) 4-Hydroxy-3-polyprenylbenzoate => 2-Polyprenylphenol. Reaction R04985 (yigC, ubiX), as in step 3 of reaction sequence 4.
(4) 2-Polyprenylphenol => 2-Polyprenyl-6-hydroxyphenol. 2-Polyprenylphenol + Prephenate + Acceptor <=> 2-Polyprenyl-6-hydroxyphenol + Phenylpyruvate + CO2 + Reduced acceptor (R13439, EC 1.97.1.15). Catalysed by 2-(all-trans-polyprenyl)phenol 6-hydroxylase (prephenate) UbiU: azo0374; 2-(all-trans-polyprenyl)phenol 6-hydroxylase (prephenate) UbiV: azo0373.
(5) 2-Polyprenyl-6-hydroxyphenol => 2-Polyprenyl-6-methoxyphenol. Reaction R08769 (ubiG), as in step 5 of reaction sequence 4.
(6) 2-Polyprenyl-6-methoxyphenol => 2-Methoxy-6-all-trans-polyprenyl-1,4-benzoquinol. 2-Polyprenyl-6-methoxyphenol + Prephenate + Acceptor <=> 2-Methoxy-6-all-trans-polyprenyl-1,4-benzoquinol + Phenylpyruvate + CO2 + Reduced acceptor (R13440, EC 1.97.1.15). Catalysed by 2-(all-trans-polyprenyl)phenol 6-hydroxylase (prephenate) UbiU: azo0374; 2-(all-trans-polyprenyl)phenol 6-hydroxylase (prephenate) UbiV: azo0373.
(7) 2-Methoxy-6-all-trans-polyprenyl-1,4-benzoquinol => 5-Methoxy-2-methyl-3-(all-trans-polyprenyl)benzene-1,4-diol. Reaction R09737 (ubiE1, ubiE2), as in step 7 of reaction sequence 4.
(8) 5-Methoxy-2-methyl-3-(all-trans-polyprenyl)benzene-1,4-diol => 3-Demethylubiquinol. 5-Methoxy-2-methyl-3-(all-trans-polyprenyl)benzene-1,4-diol + Prephenate + Acceptor <=> 3-Demethylubiquinol + Phenylpyruvate + CO2 + Reduced acceptor (R13441, EC 1.97.1.15). Catalysed by 2-(all-trans-polyprenyl)phenol 6-hydroxylase (prephenate) UbiU: azo0374; 2-(all-trans-polyprenyl)phenol 6-hydroxylase (prephenate) UbiV: azo0373.
(9) 3-Demethylubiquinol => Ubiquinol. Reaction R12657 (ubiG), as in step 9 of reaction sequence 4.

Reaction sequence 6 (genes listed for only part of it):
(1) GTP => Formamidopyrimidine nucleoside triphosphate. GTP + H2O <=> Formamidopyrimidine nucleoside triphosphate (R00428, EC 3.5.4.16). Catalysed by GTP cyclohydrolase IA: folE (azo2133); GTP cyclohydrolase IB: azo1197.
(2) Formamidopyrimidine nucleoside triphosphate => 2,5-Diaminopyrimidine nucleoside triphosphate. Formamidopyrimidine nucleoside triphosphate + H2O <=> 2,5-Diaminopyrimidine nucleoside triphosphate + Formate (R05046, EC 3.5.4.16). Catalysed by GTP cyclohydrolase IA: folE; GTP cyclohydrolase IB: azo1197.
(3) 2,5-Diaminopyrimidine nucleoside triphosphate <=> 2,5-Diamino-6-(5'-triphosphoryl-3',4'-trihydroxy-2'-oxopentyl)-amino-4-oxopyrimidine (R05048, EC 3.5.4.16). Catalysed by GTP cyclohydrolase IA: folE; GTP cyclohydrolase IB: azo1197.
(4) 2,5-Diamino-6-(5'-triphosphoryl-3',4'-trihydroxy-2'-oxopentyl)-amino-4-oxopyrimidine => 7,8-Dihydroneopterin 3'-triphosphate. 7,8-Dihydroneopterin 3'-triphosphate + H2O <=> 2,5-Diamino-6-(5'-triphosphoryl-3',4'-trihydroxy-2'-oxopentyl)-amino-4-oxopyrimidine (R04639, EC 3.5.4.16). Catalysed by GTP cyclohydrolase IA: folE; GTP cyclohydrolase IB: azo1197.
(5) 7,8-Dihydroneopterin 3'-triphosphate => Dihydroneopterin phosphate. Reaction R04638. No gene is listed for this step.
(6) Dihydroneopterin phosphate => 7,8-Dihydroneopterin. Reaction R04621. No gene is listed for this step.
- Alternative to steps 5-6: 7,8-Dihydroneopterin 3'-triphosphate => 7,8-Dihydroneopterin. 7,8-Dihydroneopterin 3'-triphosphate + 3 H2O <=> 7,8-Dihydroneopterin + 3 Orthophosphate (R04620, EC 3.1.3.1). Catalysed by alkaline phosphatase: azo3855.
(7) 7,8-Dihydroneopterin => 6-(Hydroxymethyl)-7,8-dihydropterin. 7,8-Dihydroneopterin <=> Glycolaldehyde + 6-(Hydroxymethyl)-7,8-dihydropterin (R03504, EC 4.1.2.25). Catalysed by 7,8-dihydroneopterin aldolase/epimerase/oxygenase: folB (azo3222).
(8) 6-(Hydroxymethyl)-7,8-dihydropterin => 6-Hydroxymethyl-7,8-dihydropterin diphosphate. ATP + 6-(Hydroxymethyl)-7,8-dihydropterin <=> AMP + 6-Hydroxymethyl-7,8-dihydropterin diphosphate (R03503, EC 2.7.6.3). Catalysed by 2-amino-4-hydroxy-6-hydroxymethyldihydropteridine diphosphokinase: folK (azo3141).
(9) From the product of step 7: 6-(Hydroxymethyl)-7,8-dihydropterin => Dihydropteroate. 6-(Hydroxymethyl)-7,8-dihydropterin + 4-Aminobenzoate <=> Dihydropteroate + H2O (R03066, EC 2.5.1.15). Catalysed by dihydropteroate synthase: folP (azo1388).
(10) From the product of step 8: 6-Hydroxymethyl-7,8-dihydropterin diphosphate => Dihydropteroate. 6-Hydroxymethyl-7,8-dihydropterin diphosphate + 4-Aminobenzoate <=> Diphosphate + Dihydropteroate (R03067, EC 2.5.1.15). Catalysed by dihydropteroate synthase: folP.
(11) Dihydropteroate => Dihydrofolate. ATP + Dihydropteroate + L-Glutamate <=> ADP + Orthophosphate + Dihydrofolate (R02237, EC 6.3.2.12, 6.3.2.17). Catalysed by dihydrofolate synthase / folylpolyglutamate synthase: folC (azo1050).
(12) Dihydrofolate <=> Tetrahydrofolate. Tetrahydrofolate + NAD+ <=> Dihydrofolate + NADH + H+ (R00936, EC 1.5.1.3). Catalysed by dihydrofolate reductase: folA (azo3198). Alternatively: Tetrahydrofolate + NADP+ <=> Dihydrofolate + NADPH + H+ (R00939, EC 1.5.1.3). Catalysed by dihydrofolate reductase: folA.

Reaction sequence 7:
(1) UMP <=> UDP. ATP + UMP <=> ADP + UDP (R00158, EC 2.7.4.22). Catalysed by uridylate kinase: pyrH (azo1907).
(2) UDP <=> UTP. ATP + UDP <=> ADP + UTP (R00156, EC 2.7.4.6). Catalysed by nucleoside-diphosphate kinase: ndk (azo0923).
(3) UTP => CTP. ATP + UTP + Ammonia <=> ADP + Orthophosphate + CTP (R00571, EC 6.3.4.2). Catalysed by CTP synthase: pyrG (azo2146). Alternatively: ATP + UTP + L-Glutamine + H2O <=> ADP + Orthophosphate + CTP + L-Glutamate (R00573, EC 6.3.4.2). Catalysed by CTP synthase: pyrG.
(4) CTP <=> CDP. ATP + CDP <=> ADP + CTP (R00570, EC 2.7.4.6). Catalysed by nucleoside-diphosphate kinase: ndk.

Reaction sequence 8:
(1) L-Aspartate => Iminoaspartate. L-Aspartate + Oxygen <=> Iminoaspartate + Hydrogen peroxide (R00481, EC 1.4.3.16). Catalysed by L-aspartate oxidase: nadB (azo1629).
(2) Iminoaspartate => Quinolinate. Quinolinate + 2 H2O + Orthophosphate <=> Iminoaspartate + Glycerone phosphate (R04292, EC 2.5.1.72). Catalysed by quinolinate synthase: nadA (azo0741).
(3) Quinolinate => Nicotinate D-ribonucleotide. Nicotinate D-ribonucleotide + Diphosphate + CO2 <=> Quinolinate + 5-Phospho-alpha-D-ribose 1-diphosphate (R03348, EC 2.4.2.19). Catalysed by nicotinate-nucleotide pyrophosphorylase (carboxylating): nadC (azo2079).
(4) Nicotinate D-ribonucleotide => Deamino-NAD+. ATP + Nicotinate D-ribonucleotide <=> Diphosphate + Deamino-NAD+ (R03005, EC 2.7.7.18). Catalysed by nicotinate-nucleotide adenylyltransferase: nadD (azo3607).
(5) Deamino-NAD+ => NAD+. ATP + Deamino-NAD+ + L-Glutamine + H2O <=> AMP + Diphosphate + NAD+ + L-Glutamate (R00257, EC 6.3.5.1). Catalysed by NAD+ synthase (glutamine-hydrolysing): nadE (azo1360).

Reaction sequence 9:
(1) Pantothenate => D-4'-Phosphopantothenate. ATP + Pantothenate <=> ADP + D-4'-Phosphopantothenate (R03018, EC 2.7.1.33). Catalysed by type III pantothenate kinase: baf (azo0733).
(2) D-4'-Phosphopantothenate => (R)-4'-Phosphopantothenoyl-L-cysteine. CTP + D-4'-Phosphopantothenate + L-Cysteine <=> CMP + Diphosphate + (R)-4'-Phosphopantothenoyl-L-cysteine (R04231, EC 6.3.2.5). Catalysed by phosphopantothenoylcysteine decarboxylase / phosphopantothenate---cysteine ligase: dfp (azo1138).
(3) (R)-4'-Phosphopantothenoyl-L-cysteine => Pantetheine 4'-phosphate. (R)-4'-Phosphopantothenoyl-L-cysteine <=> Pantetheine 4'-phosphate + CO2 (R03269, EC 4.1.1.36). Catalysed by phosphopantothenoylcysteine decarboxylase / phosphopantothenate---cysteine ligase: dfp.
(4) Pantetheine 4'-phosphate => Dephospho-CoA. ATP + Pantetheine 4'-phosphate <=> Diphosphate + Dephospho-CoA (R03035, EC 2.7.7.3). Catalysed by pantetheine-phosphate adenylyltransferase: coaD (azo0762).
(5) Dephospho-CoA => CoA. ATP + Dephospho-CoA <=> ADP + CoA (R00130, EC 2.7.1.24). Catalysed by dephospho-CoA kinase: coaE (azo0731).

Reaction sequence 10:
(1) Pimeloyl-[acyl-carrier protein] => 8-Amino-7-oxononanoate. Pimeloyl-[acyl-carrier protein] + L-Alanine <=> 8-Amino-7-oxononanoate + Acyl-carrier protein + CO2 (R10124, EC 2.3.1.47). Catalysed by 8-amino-7-oxononanoate synthase: bioF (azo1889).
(2) New starting compound: Pimeloyl-CoA => 8-Amino-7-oxononanoate. Pimeloyl-CoA + L-Alanine <=> 8-Amino-7-oxononanoate + CoA + CO2 (R03210, EC 2.3.1.47). Catalysed by 8-amino-7-oxononanoate synthase: bioF.
(3) 8-Amino-7-oxononanoate => 7,8-Diaminononanoate. S-Adenosyl-L-methionine + 8-Amino-7-oxononanoate <=> S-Adenosyl-4-methylthio-2-oxobutanoate + 7,8-Diaminononanoate (R03231, EC 2.6.1.62). Catalysed by adenosylmethionine---8-amino-7-oxononanoate aminotransferase: bioA (azo1888).
(4) 7,8-Diaminononanoate => Dethiobiotin. ATP + 7,8-Diaminononanoate + CO2 <=> ADP + Orthophosphate + Dethiobiotin (R03182, EC 6.3.3.3). Catalysed by dethiobiotin synthetase: bioD (azo1892).
(5) Dethiobiotin => Biotin. Dethiobiotin + Sulfur donor + 2 S-Adenosyl-L-methionine + 2 e- + 2 H+ <=> Biotin + 2 L-Methionine + 2 5'-Deoxyadenosine (R01078, EC 2.8.1.6). Catalysed by biotin synthase: bioB (azo2817).

Reaction sequence 11:
(1) GTP => (8S)-3',8-Cyclo-7,8-dihydroguanosine 5'-triphosphate. GTP + S-Adenosyl-L-methionine + Reduced acceptor <=> (8S)-3',8-Cyclo-7,8-dihydroguanosine 5'-triphosphate + 5'-Deoxyadenosine + L-Methionine + Acceptor (R09394, EC 4.1.99.22). Catalysed by GTP 3',8-cyclase: moaA (azo1607).
(2) (8S)-3',8-Cyclo-7,8-dihydroguanosine 5'-triphosphate => Precursor Z. (8S)-3',8-Cyclo-7,8-dihydroguanosine 5'-triphosphate + H2O <=> Precursor Z + Diphosphate (R11372, EC 4.6.1.17). Catalysed by cyclic pyranopterin monophosphate synthase: moaC (azo2921).
(3) Precursor Z => Molybdopterin. Precursor Z + 2 Thiocarboxy-[sulfur-carrier protein] <=> Molybdopterin + 2 Sulfur-carrier protein (R09395, EC 2.8.1.12). Catalysed by molybdopterin synthase catalytic subunit: moaE (azo1564).
(4) Molybdopterin => Adenylated molybdopterin. ATP + Molybdopterin <=> Diphosphate + Adenylated molybdopterin (R09726, EC 2.7.7.75). Catalysed by molybdopterin adenylyltransferase: mogA (azo2792).
(5) Adenylated molybdopterin => Molybdoenzyme molybdenum cofactor. Adenylated molybdopterin + Molybdate <=> Molybdoenzyme molybdenum cofactor + AMP + H2O (R09735, EC 2.10.1.1). Catalysed by molybdopterin molybdotransferase: moeA1 (azo1562), moeA2 (azo2825).

Reaction sequence 12:
(1) IMP => N6-(1,2-Dicarboxyethyl)-AMP. GTP + IMP + L-Aspartate <=> GDP + Orthophosphate + N6-(1,2-Dicarboxyethyl)-AMP (R01135, EC 6.3.4.4). Catalysed by adenylosuccinate synthase: purA (azo0938).
(2) N6-(1,2-Dicarboxyethyl)-AMP => AMP. N6-(1,2-Dicarboxyethyl)-AMP <=> Fumarate + AMP (R01083, EC 4.3.2.2). Catalysed by adenylosuccinate lyase: purB (azo0901).
(3) AMP => ADP. ATP + AMP <=> 2 ADP (R00127, EC 2.7.4.3). Catalysed by adenylate kinase: adk (azo1473).
(4) ADP => ATP. ATP + NDP <=> ADP + Nucleoside triphosphate (R00331, EC 2.7.4.6). Catalysed by nucleoside-diphosphate kinase: ndk.

Reaction sequence 13:
(1) Octanoyl-[acp] => [Lipoyl-carrier protein E2]-N6-octanoyl-L-lysine. Octanoyl-[acp] + Lipoyl-carrier protein E2 <=> [Lipoyl-carrier protein E2]-N6-octanoyl-L-lysine + Acyl-carrier protein (R12427, EC 2.3.1.181). Catalysed by lipoyl(octanoyl) transferase: lipB (azo0183).
(2) [Lipoyl-carrier protein E2]-N6-octanoyl-L-lysine => Enzyme N6-(dihydrolipoyl)lysine. [Lipoyl-carrier protein E2]-N6-octanoyl-L-lysine + [Fe-S] cluster scaffold protein carrying a [4Fe-4S]2+ cluster + 2 S-Adenosyl-L-methionine + 2 Reduced [2Fe-2S] ferredoxin + 8 H+ <=> Enzyme N6-(dihydrolipoyl)lysine + [Fe-S] cluster scaffold protein + 2 Hydrogen sulfide + 4 Fe2+ + 2 L-Methionine + 2 5'-Deoxyadenosine + 2 Oxidized [2Fe-2S] ferredoxin (R12423, EC 2.8.1.8). Catalysed by lipoyl synthase: lipA (azo0184).
(3) From the substrate of step 1: Octanoyl-[acp] => [Glycine cleavage system H]-N6-octanoyl-L-lysine. Octanoyl-[acp] + Glycine cleavage system H <=> [Glycine cleavage system H]-N6-octanoyl-L-lysine + Acyl-carrier protein (R12428, EC 2.3.1.181). Catalysed by lipoyl(octanoyl) transferase: lipB.
(4) [Glycine cleavage system H]-N6-octanoyl-L-lysine => Dihydrolipoylprotein. [Glycine cleavage system H]-N6-octanoyl-L-lysine + [Fe-S] cluster scaffold protein carrying a [4Fe-4S]2+ cluster + 2 S-Adenosyl-L-methionine + 2 Reduced [2Fe-2S] ferredoxin + 8 H+ <=> Dihydrolipoylprotein + [Fe-S] cluster scaffold protein + 2 Hydrogen sulfide + 4 Fe2+ + 2 L-Methionine + 2 5'-Deoxyadenosine + 2 Oxidized [2Fe-2S] ferredoxin (R12424, EC 2.8.1.8). Catalysed by lipoyl synthase: lipA.

This pathway is Biosynthesis of cofactors - Azoarcus olearius BH72.
KEGG pathway azo01240
Class: Pathway map
